Propanoate metabolism in Campylobacter jejuni subsp. jejuni M1
Subsystem of 645464.3 (emmamglass/PATHGENN), a genome-scale metabolic model of Campylobacter jejuni subsp. jejuni M1. It holds 9 reactions and 7 genes.
The model file names no subsystems; reactions are grouped by the subsystem or pathway that their identifiers have in BiGG, VMH, KEGG or MetaCyc, so a group may be only a fragment of its pathway.
Gene identifiers with a prefix, such as clg:Calag_0490, appear to be sequence matches in KEGG and can belong to other species.

1. 2-Hydroxybutane-1,2,3-tricarboxylate hydro-lyase (rxn33492_c), EC 4.2.1.79
   2-Methylcitrate <-> cis-2-Methylaconitate + H2O  (cytosol)
   Genes: clg:Calag_0490

2. 2-Methylisocitrate Dehydratase (rxn33789_c), EC 4.2.1.99
   H2O + cis-2-Methylaconitate <-> Methylisocitrate  (cytosol)
   Genes: cju:C8J_0782

3. 2-Hydroxybutyrate:NAD+ oxidoreductase (rxn00741_c), EC 1.1.1.27
   2-Hydroxybutyrate + NAD <-> NADH + H+ + 2-Oxobutyrate  (cytosol)
   Genes: cju:C8J_1111

4. 1-Aminocyclopropane-1-Carboxylate Deaminase (rxn33042_c), EC 3.5.99.7, 4.1.99.4-
   1-Aminocyclopropane-1-carboxylate + H2O <-> NH3 + 2-Oxobutyrate  (cytosol)
   Genes: cju:C8J_0562

5. PTAALT-RXN (rxn28107_c), EC 2.3.1.-, 2.3.1.222, 2.3.1.8
   Propionyl-CoA + Phosphate <-> Propionyl phosphate + CoA  (cytosol)
   Genes: cjm:CJM1_0671

6. ATP:propanoate phosphotransferase (rxn28091_c), EC 2.7.2.1, 2.7.2.15
   Propionate + ATP <-> ADP + Propionyl phosphate  (cytosol)
   Genes: cju:C8J_0657

7. ATP:propanoate adenyltransferase (rxn35418_c), EC 6.2.1.1, 6.2.1.17
   ATP + Propionate -> Propionyladenylate + PPi  (cytosol)
   Genes: cju:C8J_1436

8. Propionyladenylate:Coa Propionyltransferase (rxn35424_c), EC 6.2.1.1, 6.2.1.17
   CoA + Propionyladenylate <-> AMP + H+ + Propionyl-CoA  (cytosol)
   Genes: cju:C8J_1436

9. ATP:propanoate adenyltransferase (rxn33029_c), EC 6.2.1.1, 6.2.1.17
   PPi + Propionyladenylate -> ATP + Propionate  (cytosol)

Genes: cjm:CJM1_0671, clg:Calag_0490, cju:C8J_0657, cju:C8J_1436, cju:C8J_1111, cju:C8J_0562, cju:C8J_0782